Fructose and mannose metabolism - Xanthomonas campestris pv. campestris B100
KEGG pathway xca00051
Organism: Xanthomonas campestris pv. campestris B100 (Prokaryotes > Bacteria > other Gammaproteobacteria > Xanthomonas)
The steps and any description are KEGG's general ones. This genome's genes are matched to them by orthology.
Class: Metabolism > Carbohydrate metabolism

[GDP-Man biosynthesis, Fru-6P => GDP-Man (module M01000, complete in this genome)]
1. D-Fructose 6-phosphate <=> D-Mannose 6-phosphate. D-Mannose 6-phosphate <=> D-Fructose 6-phosphate (R00772, EC 5.3.1.8). Catalysed by mannose-1-phosphate guanylyltransferase / mannose-6-phosphate isomerase: xanB (xcc-b100_3730).
2. D-Mannose 6-phosphate <=> D-Mannose 1-phosphate (R01818, EC 5.4.2.8). Catalysed by phosphomannomutase / phosphoglucomutase: xanA (xcc-b100_3729), manB (xcc-b100_4041).
3. D-Mannose 1-phosphate => GDP-mannose. GTP + D-Mannose 1-phosphate <=> Diphosphate + GDP-mannose (R00885, EC 2.7.7.13). Catalysed by mannose-1-phosphate guanylyltransferase / mannose-6-phosphate isomerase: xanB.

[GDP-6-deoxy-Tal biosynthesis, GDP-Man => GDP-6-deoxy-Tal (module M01019, complete in this genome)]
1. GDP-mannose => GDP-4-dehydro-6-deoxy-D-mannose. GDP-mannose <=> GDP-4-dehydro-6-deoxy-D-mannose + H2O (R00888, EC 4.2.1.47). Catalysed by GDPmannose 4,6-dehydratase: gmd (xcc-b100_3744).
2. GDP-4-dehydro-6-deoxy-D-mannose => GDP-6-deoxy-D-talose. GDP-6-deoxy-D-talose + NAD+ <=> GDP-4-dehydro-6-deoxy-D-mannose + NADH + H+ (R03396, EC 1.1.1.135). Catalysed by GDP-6-deoxy-D-talose 4-dehydrogenase: rmd (xcc-b100_3743). Alternatively: GDP-6-deoxy-D-talose + NADP+ <=> GDP-4-dehydro-6-deoxy-D-mannose + NADPH + H+ (R03398, EC 1.1.1.135). Catalysed by GDP-6-deoxy-D-talose 4-dehydrogenase: rmd.

[Further reactions]
- D-Fructose => D-Fructose 6-phosphate. ATP + D-Fructose <=> ADP + D-Fructose 6-phosphate (R00760, EC 2.7.1.4). Catalysed by fructokinase: scrK (xcc-b100_2763).
- D-Fructose 6-phosphate => D-Fructose 1,6-bisphosphate. ATP + D-Fructose 6-phosphate <=> ADP + D-Fructose 1,6-bisphosphate (R00756, EC 2.7.1.11). Catalysed by ATP-dependent phosphofructokinase / diphosphate-dependent phosphofructokinase: pfkA (xcc-b100_0891).
- D-Fructose 1,6-bisphosphate => D-Fructose 6-phosphate. D-Fructose 1,6-bisphosphate + H2O <=> D-Fructose 6-phosphate + Orthophosphate (R00762, EC 3.1.3.11). Catalysed by fructose-1,6-bisphosphatase I: fbp (xcc-b100_0105).
- D-Fructose 6-phosphate <=> D-Fructose 1,6-bisphosphate. Diphosphate + D-Fructose 6-phosphate <=> Orthophosphate + D-Fructose 1,6-bisphosphate (R00764, EC 2.7.1.90). Catalysed by ATP-dependent phosphofructokinase / diphosphate-dependent phosphofructokinase: pfkA.
- D-Fructose 1,6-bisphosphate <=> D-Glyceraldehyde 3-phosphate. D-Fructose 1,6-bisphosphate <=> Glycerone phosphate + D-Glyceraldehyde 3-phosphate (R01068, EC 4.1.2.13). Catalysed by fructose-bisphosphate aldolase, class I: fba (xcc-b100_0991).
- D-Glyceraldehyde 3-phosphate <=> Glycerone phosphate (R01015, EC 5.3.1.1). Catalysed by triosephosphate isomerase (TIM): xcc-b100_1631.
- D-Fructose 1-phosphate <=> Glycerone phosphate + D-Glyceraldehyde (R02568, EC 4.1.2.13). Catalysed by fructose-bisphosphate aldolase, class I: fba.
- D-Fructose 1-phosphate => D-Fructose 1,6-bisphosphate. ATP + D-Fructose 1-phosphate <=> ADP + D-Fructose 1,6-bisphosphate (R13203, EC 2.7.1.56). Catalysed by 1-phosphofructokinase: fruK (xcc-b100_1801).
- D-Fructose => D-Fructose 1-phosphate. Protein N(pi)-phospho-L-histidine + D-Fructose <=> Protein histidine + D-Fructose 1-phosphate (R03232, EC 2.7.1.202). Catalysed by fructose PTS system EIIBC or EIIC component: fruA (xcc-b100_1800).
- D-Mannose => D-Mannose 6-phosphate. Protein N(pi)-phospho-L-histidine + D-Mannose <=> Protein histidine + D-Mannose 6-phosphate (R02630, EC 2.7.1.191). Catalysed by mannose PTS system EIIA component: manX (xcc-b100_1353).
- 1,4-beta-D-Mannan => D-Mannose. 1,4-beta-D-Mannan + (n-1) H2O <=> n D-Mannose (R01332, EC 3.2.1.78). Catalysed by mannan endo-1,4-beta-mannosidase: manA (xcc-b100_2486).
- 2,4-Diketo-3-deoxy-L-fuconate => (S)-Lactate. 2,4-Diketo-3-deoxy-L-fuconate + H2O <=> (S)-Lactate + Pyruvate (R10691, EC 3.7.1.26). Catalysed by 2,4-didehydro-3-deoxy-L-rhamnonate hydrolase: xcc-b100_4270.
- alpha-D-Glucose <=> D-Fructose (R00878, EC 5.3.1.5). Catalysed by xylose isomerase: xylA1 (xcc-b100_2504), xylA2 (xcc-b100_4305).
- D-Allose 6-phosphate <=> D-Allulose 6-phosphate (R09030, EC 5.3.1.6). Catalysed by ribose 5-phosphate isomerase B: rpi2 (xcc-b100_0170).
- L-Fucose => L-Fucono-1,5-lactone. L-Fucose + NAD+ <=> L-Fucono-1,5-lactone + NADH + H+ (R08926, EC 1.1.1.122). Catalysed by D-threo-aldose 1-dehydrogenase: fdh (xcc-b100_0158), pld (xcc-b100_4267).
- L-Fucono-1,5-lactone => L-Fuconate. L-Fucono-1,5-lactone + H2O <=> L-Fuconate (R10689, EC 3.1.1.120). Catalysed by L-fucono-1,5-lactonase: xcc-b100_4268.
- L-Fuconate => 2-Dehydro-3-deoxy-L-fuconate. L-Fuconate <=> 2-Dehydro-3-deoxy-L-fuconate + H2O (R03688, EC 4.2.1.68). Catalysed by L-fuconate dehydratase: eno2 (xcc-b100_4271).
- 2-Dehydro-3-deoxy-L-fuconate => 2,4-Diketo-3-deoxy-L-fuconate. 2-Dehydro-3-deoxy-L-fuconate + NAD+ <=> 2,4-Diketo-3-deoxy-L-fuconate + NADH + H+ (R10690, EC 1.1.1.434). Catalysed by 2-dehydro-3-deoxy-L-fuconate 4-dehydrogenase: xcc-b100_4269.

[Modules complete in this genome]
- GDP-Man biosynthesis, Fru-6P => GDP-Man (M01000)
- GDP-6-deoxy-Tal biosynthesis, GDP-Man => GDP-6-deoxy-Tal (M01019)
